guanosine deoxyribonucleotides de novo biosynthesis I in an organism or community that the file does not name
Subsystem of filtered-Reactions.tbl (DriesClose/Validation-PaRMMoSaHN), a genome-scale metabolic model of an organism or community that the file does not name. It holds 5 reactions and 2 genes.

- ADP + trdrd → H2O + dADP + trdox in the cytosol. 2'-Deoxyadenosine 5'-diphosphate:oxidized-thioredoxin 2'-oxidoreductase (EC 1.17.4.1), encoded by MAHDIM_05965 and MAHDIM_05970.
- H2O + trdox + 2'-Deoxyribonucleoside diphosphate ⇌ trdrd + Ribonucleoside diphosphate in the cytosol. 2'-Deoxyribonucleoside diphosphate:oxidized-thioredoxin 2'-oxidoreductase (EC 1.17.4.1), encoded by MAHDIM_05965 and MAHDIM_05970.
- GDP + trdrd → H2O + dGDP + trdox in the cytosol. 2'-Deoxyguanosine 5'-diphosphate:oxidized-thioredoxin 2'-oxidoreductase (EC 1.17.4.1), encoded by MAHDIM_05965 and MAHDIM_05970.
- UDP + trdrd → H2O + dUDP + trdox in the cytosol. 2'-Deoxyuridine 5'-diphosphate:oxidized-thioredoxin 2'-oxidoreductase (EC 1.17.4.1), encoded by MAHDIM_05965 and MAHDIM_05970.
- CDP + trdrd → H2O + dCDP + trdox in the cytosol. 2'-Deoxycytidine diphosphate:oxidized-thioredoxin 2'-oxidoreductase (EC 1.17.4.1), encoded by MAHDIM_05965 and MAHDIM_05970.

Genes: MAHDIM_05965, MAHDIM_05970